One subsystem of EMBL GEMs Rhodobaca barguzinensis alga05, a genome-scale metabolic model of Rhodobaca barguzinensis alga05: 3 reactions and 2 genes.
The model file names no subsystems; reactions are grouped by the subsystem or pathway that their identifiers have in BiGG, VMH, KEGG or MetaCyc, so a group may be only a fragment of its pathway.

reaction | equation | compartment | EC | gene rule | PMID
Dihydropyrimidinase (5,6-dihydrouracil) | 5,6-dihydrouracil + H2O → H+ + N-Carbamoyl-beta-alanine | cytosol | 3.5.2.2 | - | -
B-ureidopropionase | 2 H+ + H2O + N-Carbamoyl-beta-alanine → Beta-Alanine + CO2 + Ammonium | cytosol | 3.5.1.6 | WP_071480489.1 | -
Dihydrouracil dehydrogenase (NADP) | 5,6-dihydrouracil + NADP+ ⇌ H+ + NADPH + Uracil | cytosol | 1.3.1.2 | WP_071480487.1 | -

Genes: WP_071480487.1, WP_071480489.1

Subsystem: Pyrimidine catabolism